AGORA2 Enterococcus faecalis UAA904: Urea cycle
Organism: Enterococcus faecalis UAA904
4 reactions and 2 genes.

reaction | equation | compartment | EC | gene rule | PMID
G5SADs: L-Glutamate 5-Semialdehyde Dehydratase (Spontaneous) | L-Glutamate 5-semialdehyde -> 1-Pyrroline-5-carboxylate + H2O + H+ | cytosol | - | - | -
OCBT: ornithine carbamoyltransferase | Carbamoyl phosphate + Ornithine <-> L-citrulline + H+ + phosphate | cytosol | 2.1.3.3 | 1157373.3.159_21.peg or 1157373.3.2116_21.peg | -
ORNDC: Ornithine Decarboxylase | H+ + Ornithine -> CO2 + Putrescine | cytosol | 4.1.1.17 | - | -
SPMS: Spermidine Synthase | S-Adenosylmethioninamine + Putrescine -> 5-Methylthioadenosine + H+ + Spermidine | cytosol | 2.5.1.16 | - | -

Genes: 1157373.3.159_21.peg, 1157373.3.2116_21.peg